Fatty acid oxidation in Escherichia sp. 4_1_40B
Subsystem of AGORA 1.03 Escherichia sp. 4_1_40B, a genome-scale metabolic model of Escherichia sp. 4_1_40B. It holds 12 reactions and 9 genes.

1. acetyl-CoA C-acyltransferase (butanoyl-CoA) (r) (ACACT2r), EC 2.3.1.16, 2.3.1.9
   Acetyl-CoA + Butanoyl-CoA <-> 3-Oxohexanoyl-CoA + CoA  (cytosol)
   Genes: 457401.3.peg.1533 or 457401.3.peg.1533 or 457401.3.peg.1656 or 457401.3.peg.2704 or 457401.3.peg.4627 or 457401.3.peg.4627

2. acetyl-CoA C-acyltransferase (hexanoyl-CoA) (r) (ACACT3r), EC 2.3.1.9
   Acetyl-CoA + Hexanoyl-CoA (n-C6:0CoA) <-> 3-Oxooctanoyl-CoA + CoA  (cytosol)
   Genes: 457401.3.peg.1533 or 457401.3.peg.4627

3. acetyl-CoA C-acyltransferase (octanoyl-CoA) (r) (ACACT4r), EC 2.3.1.16, 2.3.1.9
   Acetyl-CoA + Octanoyl-CoA (n-C8:0CoA) <-> 3-Oxodecanoyl-CoA + CoA  (cytosol)
   Genes: 457401.3.peg.1533 or 457401.3.peg.4627

4. acetyl-CoA C-acyltransferase (decanoyl-CoA) (r) (ACACT5r), EC 2.3.1.9
   Acetyl-CoA + Decanoyl-CoA (n-C10:0CoA) <-> 3-Oxododecanoyl-CoA + CoA  (cytosol)
   Genes: 457401.3.peg.1533 or 457401.3.peg.4627

5. acetyl-CoA C-acyltransferase (dodecanoyl-CoA) (r) (ACACT6r), EC 2.3.1.16, 2.3.1.9
   Acetyl-CoA + Dodecanoyl-CoA (n-C12:0CoA) <-> 3-Oxotetradecanoyl-CoA + CoA  (cytosol)
   Genes: 457401.3.peg.1533 or 457401.3.peg.4627

6. acetyl-CoA C-acyltransferase (tetradecanoyl-CoA) (r) (ACACT7r), EC 2.3.1.155, 2.3.1.16, 2.3.1.9
   Acetyl-CoA + Tetradecanoyl-CoA (n-C14:0CoA) <-> 3-oxopalmitoyl-CoA(4-) + CoA  (cytosol)
   Genes: 457401.3.peg.1533 or 457401.3.peg.4627

7. Acetyl Coenzyme A Carboxylase (ACCOAC), EC 6.4.1.2
   Acetyl-CoA + ATP + Bicarbonate -> ADP + H+ + Malonyl-CoA + phosphate  (cytosol)
   Genes: 457401.3.peg.1744

8. Malonyl Coenzyme A-Acp Transacylase (MCOATA), EC 2.3.1.-, 2.3.1.0, 2.3.1.39
   acyl carrier protein + Malonyl-CoA <-> CoA + Malonyl-[acyl-carrier protein]  (cytosol)
   Genes: 457401.3.peg.1101

9. Acetyl Coenzyme A Acp Transacylase (ACOATA), EC 2.3.1.-, 2.3.1.179, 2.3.1.180
   acyl carrier protein + Acetyl-CoA <-> Acetyl-ACP + CoA  (cytosol)
   Genes: 457401.3.peg.1098 and 457401.3.peg.1102

10. Butyrobetainyl-CoA conversion to crotonobetainyl-CoA (BBTCOAOX)
   gamma-butyrobetainyl-CoA + NAD+ <-> crotonobetainyl-CoA + H+ + NADH  (cytosol)

11. crotonobetainyl-CoA: carnitine CoA transferase (CRNCBCT), EC 2.8.3.21
   L-Carnitine + crotonobetainyl-CoA <-> L-Carnitinyl-CoA + crotonobetaine  (cytosol)
   Genes: 457401.3.peg.3540

12. gamma-butyrobetainyl-CoA: carnitine CoA transferase (CRNBTCT), EC 2.8.3.21
   gamma-butyrobetainyl-CoA + L-Carnitine <-> L-Carnitinyl-CoA + gamma-butyrobetaine  (cytosol)

Genes: 457401.3.peg.1533, 457401.3.peg.1656, 457401.3.peg.2704, 457401.3.peg.4627, 457401.3.peg.1744, 457401.3.peg.1098, 457401.3.peg.1102, 457401.3.peg.3540, 457401.3.peg.1101